One subsystem of Path2Models BMID000000142560, a genome-scale metabolic model of Bifidobacterium animalis subsp. lactis B420: 7 reactions and 9 genes.
The model assigns no subsystems; reactions are grouped by the KEGG pathway of their KEGG reaction, so a group may be only a fragment of its pathway. Arrows are two-way because the pipeline did not curate directions.

- ATP + propionate <-> propanoyl phosphate + ADP in the intracellular. ATP:propanoate phosphotransferase (EC 2.7.2.1, 2.7.2.15), encoded by W7Y_0974.
- CoA + propanoyl phosphate <-> propionyl-CoA(4-) + phosphate in the intracellular. propanoyl-CoA:phosphate propanoyltransferase (EC 2.3.1.8, 2.3.1.n10), encoded by W7Y_0973.
- formate + propionyl-CoA(4-) <-> CoA + 2-oxobutanoate in the intracellular. propanoyl-CoA:formate C-propanoyltransferase (EC 2.3.1.54), encoded by W7Y_1084.
- H(+) + NADH(2-) + 2-oxobutanoate <-> 2-hydroxybutyrate + NAD(+) in the intracellular. 2-Hydroxybutyrate:NAD+ oxidoreductase (EC 1.1.1.27), encoded by W7Y_0322 or W7Y_1218.
- H(+) + malonyl-CoA(5-) + ADP + phosphate <-> acetyl-CoA(4-) + ATP + bicarbonate in the intracellular. Acetyl-CoA:carbon-dioxide ligase (ADP-forming) (EC 6.4.1.2), encoded by W7Y_0139 or W7Y_0316.
- ADP + phosphate + succinyl-CoA(5-) <-> CoA + succinate(2-) + ATP in the intracellular. Succinate:CoA ligase (ADP-forming) (EC 6.2.1.4, 6.2.1.5), encoded by W7Y_0818 or W7Y_0819.
- H(+) + CoA + succinate(2-) + GTP <-> GDP(2-) + phosphate + succinyl-CoA(5-) in the intracellular. Succinate:CoA ligase (GDP-forming) (EC 6.2.1.4), encoded by W7Y_0818 or W7Y_0819.

Subsystem: Propanoate metabolism